AGORA2 Peptoniphilus nov ERR2221395: CoA synthesis
Organism: Peptoniphilus nov ERR2221395
9 reactions and 6 genes.
Reactions are grouped by the subsystem they have in other AGORA2 strains.

- apoprotein + CoA -> acyl carrier protein + H+ + adenosine 3,5-bismonophosphate(4-) in the cytoplasm. acyl-carrier protein synthase (EC 2.7.8.7), no gene assigned. MetaNetX MNXR81542.
- 3-methyl-2-oxobutanoate + H2O + 5,10-Methylenetetrahydrofolate -> 2-Dehydropantoate + 5,6,7,8-Tetrahydrofolate in the cytoplasm. 3-methyl-2-oxobutanoate hydroxymethyltransferase (EC 2.1.2.11), encoded by ERR2221395.contigs.RAST.CDS.1114. MetaNetX MNXR3626.
- beta-alanine + ATP + (R)-Pantoate -> AMP + H+ + (R)-Pantothenate + Diphosphate in the cytoplasm. pantothenate synthase (EC 6.3.2.1), encoded by ERR2221395.contigs.RAST.CDS.1113. MetaNetX MNXR4088.
- ATP + (R)-Pantothenate -> D-4-Phosphopantothenate + ADP + H+ in the cytoplasm. Pantothenate Kinase (EC 2.7.1.33), encoded by ERR2221395.contigs.RAST.CDS.302. Rhea 16376; KEGG R03018; MetaNetX MNXR103050.
- D-4-Phosphopantothenate + ATP + L-cysteine -> N-((R)-4-Phosphopantothenoyl)-L-cysteine + AMP + H+ + Diphosphate in the cytoplasm. Phosphopantothenate-Cysteine Ligase (EC 6.3.2.-, 6.3.2.5), encoded by ERR2221395.contigs.RAST.CDS.523. Rhea 25159; KEGG R04230; MetaNetX MNXR103120.
- N-((R)-4-Phosphopantothenoyl)-L-cysteine + H+ -> CO2 + Pantetheine 4-phosphate in the cytoplasm. Phosphopantothenoylcysteine Decarboxylase (EC 4.1.1.36), encoded by ERR2221395.contigs.RAST.CDS.523 and ERR2221395.contigs.RAST.CDS.523. Rhea 16796; KEGG R03269; MetaNetX MNXR103098.
- ATP + H+ + Pantetheine 4-phosphate -> Dephospho-CoA + Diphosphate in the cytoplasm. Phosphopantetheine Adenylyltransferase (Ec 2.7.7.3), encoded by ERR2221395.contigs.RAST.CDS.541. MetaNetX MNXR4514.
- ATP + Dephospho-CoA -> ADP + CoA + H+ in the cytoplasm. Dephospho Coenzyme A Kinase (EC 2.7.1.24), encoded by ERR2221395.contigs.RAST.CDS.439. Rhea 18248; KEGG R00130; MetaNetX MNXR97762.
- D-4-Phosphopantothenate + CTP + L-cysteine -> N-((R)-4-Phosphopantothenoyl)-L-cysteine + CMP + H+ + Diphosphate in the cytoplasm. (R)-4-Phosphopantothenate:L-Cysteine Ligase Ec:6.3.2.5, encoded by ERR2221395.contigs.RAST.CDS.523. MetaNetX MNXR4400.